A KEGG organism pathway
Organism: rtea
Projected from a reference pathway through KEGG orthologs, so not all of it need apply to this organism.

## Reactions
  S-Adenosylmethioninamine + Putrescine => Spermidine. S-Adenosylmethioninamine + Putrescine <=> 5'-Methylthioadenosine + Spermidine (R01920, EC 2.5.1.16). Catalysed by spermidine synthase: HK414_10770.
  L-Arginine => L-Ornithine. L-Arginine + H2O <=> L-Ornithine + Urea (R00551, EC 3.5.3.1). Catalysed by arginase: rocF (HK414_25245).
  N-Methylhydantoin <=> N-Carbamoylsarcosine. ATP + N-Methylhydantoin + 2 H2O <=> ADP + Orthophosphate + N-Carbamoylsarcosine (R03187, EC 3.5.2.14). Catalysed by N-methylhydantoinase B: HK414_19455, HK414_22085.

Name of this pathway: Arginine and proline metabolism - rtea
KEGG pathway rtea00330
Class: Metabolism > Amino acid metabolism
